One subsystem of unknown_taxon_SEED_model (freiburgermsu/CommScores), a genome-scale metabolic model of an organism or community that the file does not name: 11 reactions and 25 genes.
The model file names no subsystems; reactions are grouped by the subsystem or pathway that their identifiers have in BiGG, VMH, KEGG or MetaCyc, so a group may be only a fragment of its pathway.

1. (S)-malate:NAD+ oxidoreductase, EC 1.1.1.299, 1.1.1.37
   NAD + L-Malate <=> NADH + Oxaloacetate + H+  (cytosol)
   Genes: RP1_S2_assembly.RAST.CDS.2373 or RP1_S2_assembly.RAST.CDS.2373_mRNA

2. acetyl CoA oxaloacetate C acetyltransferase thioester hydrolysing, EC 2.3.3.1, 2.3.3.16, 2.3.3.3
   H2O + Acetyl-CoA + Oxaloacetate => CoA + H+ + Citrate  (cytosol)
   Genes: RP1_S2_assembly.RAST.CDS.2849 or RP1_S2_assembly.RAST.CDS.2849_mRNA or RP1_S2_assembly.RAST.CDS.4204 or RP1_S2_assembly.RAST.CDS.4204_mRNA

3. citrate hydro lyase cis aconitate forming, EC 4.2.1.3, 4.2.1.4
   Citrate <=> H2O + cis-Aconitate  (cytosol)
   Genes: RP1_S2_assembly.RAST.CDS.3309 or (RP1_S2_assembly.RAST.CDS.3793 or RP1_S2_assembly.RAST.CDS.3793_mRNA)

4. isocitrate hydro lyase cis aconitate forming, EC 4.2.1.3
   Isocitrate <=> H2O + cis-Aconitate  (cytosol)
   Genes: RP1_S2_assembly.RAST.CDS.3309 or (RP1_S2_assembly.RAST.CDS.3793 or RP1_S2_assembly.RAST.CDS.3793_mRNA)

5. Succinate:CoA ligase (ADP-forming), EC 6.2.1.5
   ATP + CoA + Succinate <=> ADP + Phosphate + Succinyl-CoA  (cytosol)
   Genes: (RP1_S2_assembly.RAST.CDS.2857 or RP1_S2_assembly.RAST.CDS.2857_mRNA) and (RP1_S2_assembly.RAST.CDS.2856 or RP1_S2_assembly.RAST.CDS.2856_mRNA)

6. succinyl-CoA:enzyme N6-(dihydrolipoyl)lysine S-succinyltransferase, EC 2.3.1.61
   Succinyl-CoA + Dihydrolipoamide <=> CoA + S-Succinyldihydrolipoamide  (cytosol)
   Genes: RP1_S2_assembly.RAST.CDS.2855 or RP1_S2_assembly.RAST.CDS.2855_mRNA

7. 3-Carboxy-1-hydroxypropyl-ThPP:lipoamde, EC 1.2.4.2
   Lipoamide + 3-Carboxy-1-hydroxypropyl-ThPP <=> TPP + S-Succinyldihydrolipoamide  (cytosol)
   Genes: RP1_S2_assembly.RAST.CDS.2854 or RP1_S2_assembly.RAST.CDS.2854_mRNA

8. 2-Oxoglutarate:Thiamin diphosphate 2-oxidoreductase(decarboxylating, EC 1.2.4.2
   2-Oxoglutarate + TPP + H+ => CO2 + 3-Carboxy-1-hydroxypropyl-ThPP  (cytosol)
   Genes: RP1_S2_assembly.RAST.CDS.2854 or RP1_S2_assembly.RAST.CDS.2854_mRNA

9. S malate hydro lyase fumarate forming, EC 4.2.1.2
   L-Malate <=> H2O + Fumarate  (cytosol)
   Genes: (RP1_S2_assembly.RAST.CDS.644 or RP1_S2_assembly.RAST.CDS.644_mRNA) or (RP1_S2_assembly.RAST.CDS.604 or RP1_S2_assembly.RAST.CDS.604_mRNA) or (RP1_S2_assembly.RAST.CDS.643 or RP1_S2_assembly.RAST.CDS.643_mRNA)

10. Isocitrate:NADP+ oxidoreductase (decarboxylating), EC 1.1.1.42
   NADP + Isocitrate <=> NADPH + H+ + Oxalosuccinate  (cytosol)
   Genes: RP1_S2_assembly.RAST.CDS.3641 or RP1_S2_assembly.RAST.CDS.3641_mRNA

11. oxalosuccinate carboxy lyase 2 oxoglutarate forming, EC 1.1.1.42, 4.1.1.-
   H+ + Oxalosuccinate => CO2 + 2-Oxoglutarate  (cytosol)
   Genes: RP1_S2_assembly.RAST.CDS.3641 or RP1_S2_assembly.RAST.CDS.3641_mRNA

Genes: RP1_S2_assembly.RAST.CDS.3641, RP1_S2_assembly.RAST.CDS.3641_mRNA, RP1_S2_assembly.RAST.CDS.2854, RP1_S2_assembly.RAST.CDS.2854_mRNA, RP1_S2_assembly.RAST.CDS.2855, RP1_S2_assembly.RAST.CDS.2855_mRNA, RP1_S2_assembly.RAST.CDS.2373, RP1_S2_assembly.RAST.CDS.2373_mRNA, RP1_S2_assembly.RAST.CDS.2857, RP1_S2_assembly.RAST.CDS.2857_mRNA, RP1_S2_assembly.RAST.CDS.2856, RP1_S2_assembly.RAST.CDS.2856_mRNA, RP1_S2_assembly.RAST.CDS.644, RP1_S2_assembly.RAST.CDS.644_mRNA, RP1_S2_assembly.RAST.CDS.604, RP1_S2_assembly.RAST.CDS.604_mRNA, RP1_S2_assembly.RAST.CDS.643, RP1_S2_assembly.RAST.CDS.643_mRNA, RP1_S2_assembly.RAST.CDS.3309, RP1_S2_assembly.RAST.CDS.3793, RP1_S2_assembly.RAST.CDS.3793_mRNA, RP1_S2_assembly.RAST.CDS.2849, RP1_S2_assembly.RAST.CDS.2849_mRNA, RP1_S2_assembly.RAST.CDS.4204, RP1_S2_assembly.RAST.CDS.4204_mRNA

Subsystem: Citrate cycle (TCA cycle)